R_gnavus (DriesClose/Validation-PaRMMoSaHN): UDP-alpha-D-glucose biosynthesis I
Organism: an organism or community that the file does not name
6 reactions and 2 genes.

- UTP + Glucose-1-phosphate <-> PPi + UDP-glucose in the cytosol. UTP:alpha-D-glucose-1-phosphate uridylyltransferase (EC 2.7.7.64, 2.7.7.9), no gene assigned.
- Glucose-1-phosphate <-> D-glucose-6-phosphate in the cytosol. alpha-D-Glucose 1-phosphate 1,6-phosphomutase (EC 5.4.2.2, 2.7.5.1), encoded by BPNJPA_02975.
- Ribose 1-phosphate <-> ribose-5-phosphate in the cytosol. D-Ribose 1,5-phosphomutase (EC 5.4.2.7, 2.7.5.6), encoded by BPNJPA_00425 or BPNJPA_02975.
- alpha-D-Hexose 1-phosphate <-> alpha-D-Hexose 6-phosphate in the cytosol. alpha-D-Hexose 1-phosphate 1,6-phosphomutase (EC 5.4.2.2, 2.7.5.1), encoded by BPNJPA_02975.
- Glucose-1-phosphate <-> beta-D-Glucose 6-phosphate in the cytosol. alpha-D-glucose 1,6-phosphomutase (EC 5.4.2.2, 2.7.5.1), encoded by BPNJPA_02975.
- Ribose 1-phosphate <-> alpha-D-Ribose 5-phosphate in the cytosol. D-Ribose 1,5-phosphomutase (EC 5.4.2.7, 2.7.5.6), encoded by BPNJPA_00425 or BPNJPA_02975.

Genes: BPNJPA_02975, BPNJPA_00425